ModelinRefCondition_g1p (SystemsBioinformatics/cbmpy): Pentose phosphate pathway
Organism: an organism or community that the file does not name
12 reactions.
The model file names no subsystems; reactions are grouped by the subsystem or pathway that their identifiers have in BiGG, VMH, KEGG or MetaCyc, so a group may be only a fragment of its pathway.

- D-Glucose 6-phosphate + NADP+ => H+ + NADPH + 6-phospho-D-glucono-1,5-lactone in the cytosol. beta-D-Glucose-6-phosphate_NADP+ 1-oxoreductase (EC 1.1.1.363, 1.1.1.49), no gene assigned.
- H2O + 6-phospho-D-glucono-1,5-lactone => H+ + 6-Phospho-D-gluconate in the cytosol. 6-phosphogluconolactonase (EC 3.1.1.31), no gene assigned.
- NADP+ + 6-Phospho-D-gluconate => CO2 + NADPH + D-Ribulose 5-phosphate in the cytosol. phosphogluconate dehydrogenase (EC 1.1.1.351, 1.1.1.44), no gene assigned.
- alpha-D-Ribose 5-phosphate <=> D-Ribulose 5-phosphate in the cytosol. ribose-5-phosphate isomerase (EC 5.3.1.6), no gene assigned.
- D-Ribulose 5-phosphate <=> D-Xylulose 5-phosphate in the cytosol. ribulose 5-phosphate 3-epimerase (EC 5.1.3.1), no gene assigned.
- alpha-D-Ribose 5-phosphate + D-Xylulose 5-phosphate <=> Glyceraldehyde 3-phosphate + Sedoheptulose 7-phosphate in the cytosol. transketolase (EC 2.2.1.1), no gene assigned.
- Glyceraldehyde 3-phosphate + Sedoheptulose 7-phosphate <=> D-Erythrose 4-phosphate + D-Fructose 6-phosphate in the cytosol. transaldolase (EC 2.2.1.2), no gene assigned.
- Sedoheptulose 1,7-bisphosphate <=> D-Erythrose 4-phosphate + Dihydroxyacetone phosphate in the cytosol. Sedoheptulose 1,7-bisphosphate D-glyceraldehyde-3-phosphate-lyase (EC 4.1.2, 4.1.2.13), no gene assigned.
- D-Erythrose 4-phosphate + D-Xylulose 5-phosphate <=> Glyceraldehyde 3-phosphate + D-Fructose 6-phosphate in the cytosol. transketolase(2) (EC 2.2.1.1), no gene assigned.
- ATP + Sedoheptulose 7-phosphate => ADP + H+ + Sedoheptulose 1,7-bisphosphate in the cytosol. phosphofructokinase (s7p) (EC 2.7.1, 2.7.1.11), no gene assigned.
- H2O + Sedoheptulose 1,7-bisphosphate => Phosphate + Sedoheptulose 7-phosphate in the cytosol. sedoheptulose-bisphosphatase (EC 3.1.3.11, 3.1.3.37), no gene assigned.
- D-Glucose 6-phosphate + NADP+ => H+ + NADPH + 6-phospho-D-glucono-1,5-lactone in the cytosol. glucose 6-phosphate dehydrogenase, no gene assigned.